PlantSEED_Cre_mdl_imported_SEED_model (Fxe/biomodels): oxygenic photosynthesis
Organism: Chlamydomonas reinhardtii
5 reactions and 26 genes.
The model file names no subsystems; reactions are grouped by the subsystem or pathway that their identifiers have in BiGG, VMH, KEGG or MetaCyc, so a group may be only a fragment of its pathway.

1. TPNH ferredoxin reductase (rxn17196_c0), EC 1.18.1.2
   2 Reduced-ferredoxins + NADP + H+ -> NADPH + 2 Oxidized-ferredoxins  (cytosol_0)
   Genes: Cre03.g180300.t1.2_CDS or Cre16.g683550.t1.2 or Cre11.g476750.t1.2 or Cre11.g476750.t1.2_CDS or Cre16.g683550.t1.2_CDS or Cre01.g039350.t1.2_CDS or Cre01.g039350.t1.2 or Cre03.g180300.t1.2

2. TPNH ferredoxin reductase d0 (rxn17196_d0), EC 1.18.1.2
   NADP + H+ + 2 Reduced-ferredoxins -> NADPH + 2 Oxidized-ferredoxins  (stroma_0)
   Genes: Cre16.g683550.t1.2_CDS or Cre01.g039350.t1.2_CDS or Cre11.g476750.t1.2_CDS or Cre03.g180300.t1.2_CDS or Cre16.g683550.t1.2 or Cre11.g476750.t1.2 or Cre01.g039350.t1.2 or Cre03.g180300.t1.2

3. plastoquinol plastocyanin reductase (rxn20595_c0), EC 1.10.9.1, 1.10.99.1
   (all-E)-2,3-dimethyl-5-(3,7,11,15,19,23,27,31,35-nonamethyl-2,6,10,14,18,22,26,30,34-hexatricontanonaenyl)-1,4-benzenediol + 2 Oxidized-Plastocyanins -> 2 H+ + 2 Plastocyanin-Reduced + (all-E)-2,3-dimethyl-5-(3,7,11,15,19,23,27,31,35-nonamethyl-2,6,10,14,18,22,26,30,34-hexatricontanonaenyl)-2,5-cyclohexadiene-1-4-dione  (cytosol_0)
   Genes: Cre11.g467689.t1.1_CDS or Cre11.g467689.t1.1

4. plastoquinol plastocyanin reductase d0 (rxn20595_d0), EC 1.10.9.1, 1.10.99.1
   (all-E)-2,3-dimethyl-5-(3,7,11,15,19,23,27,31,35-nonamethyl-2,6,10,14,18,22,26,30,34-hexatricontanonaenyl)-1,4-benzenediol + 2 Oxidized-Plastocyanins -> (all-E)-2,3-dimethyl-5-(3,7,11,15,19,23,27,31,35-nonamethyl-2,6,10,14,18,22,26,30,34-hexatricontanonaenyl)-2,5-cyclohexadiene-1-4-dione + 2 H+ + 2 Plastocyanin-Reduced  (stroma_0)
   Genes: Cre11.g467689.t1.1_CDS or Cre11.g467689.t1.1

5. H2O:plastoquinone reductase (light-dependent) (rxn20632_d0), EC 1.10.3.9
   2 H2O + 4 hn + 2 (all-E)-2,3-dimethyl-5-(3,7,11,15,19,23,27,31,35-nonamethyl-2,6,10,14,18,22,26,30,34-hexatricontanonaenyl)-2,5-cyclohexadiene-1-4-dione -> 2 (all-E)-2,3-dimethyl-5-(3,7,11,15,19,23,27,31,35-nonamethyl-2,6,10,14,18,22,26,30,34-hexatricontanonaenyl)-1,4-benzenediol + O2  (stroma_0)
   Genes: Cre06.g261000.t1.2 or Cre06.g261000.t1.2_CDS or Cre10.g440450.t1.2_CDS or Cre10.g440450.t1.2 or Cre01.g016750.t1.2_CDS or Cre01.g016600.t1.2 or Cre01.g016750.t1.2 or Cre01.g016600.t1.2_CDS or Cre09.g396213.t1.1 or Cre09.g396213.t1.1_CDS or Cre12.g550850.t1.2 or Cre12.g550850.t1.2_CDS or Cre06.g273700.t1.2 or Cre06.g273700.t1.2_CDS or Cre02.g142146.t1.1 or Cre02.g142146.t1.1_CDS

Genes: Cre03.g180300.t1.2_CDS, Cre16.g683550.t1.2, Cre11.g476750.t1.2, Cre11.g476750.t1.2_CDS, Cre16.g683550.t1.2_CDS, Cre01.g039350.t1.2_CDS, Cre01.g039350.t1.2, Cre03.g180300.t1.2, Cre11.g467689.t1.1_CDS, Cre11.g467689.t1.1, Cre06.g261000.t1.2, Cre06.g261000.t1.2_CDS, Cre10.g440450.t1.2_CDS, Cre10.g440450.t1.2, Cre01.g016750.t1.2_CDS, Cre01.g016600.t1.2, Cre01.g016750.t1.2, Cre01.g016600.t1.2_CDS, Cre09.g396213.t1.1, Cre09.g396213.t1.1_CDS, Cre12.g550850.t1.2, Cre12.g550850.t1.2_CDS, Cre06.g273700.t1.2, Cre06.g273700.t1.2_CDS, Cre02.g142146.t1.1, Cre02.g142146.t1.1_CDS